Model Exported from COBRA Toolbox (hongzhonglu/yeast_GEM_multi_omics_analysis): Transport [c, e]
Organism: Saccharomyces cerevisiae S288C
215 reactions and 97 genes.

reaction | equation | compartment | EC | gene rule | PMID
ATPase, cytosolic | ATP + H2O -> ADP + H+ + phosphate | cytoplasm | - | (PMP1 [YCR024C-A] and PMP2 [YEL017C-A] and PMA1 [YGL008C]) or (PMP1 [YCR024C-A] and PMP2 [YEL017C-A] and PMA2 [YPL036W]) or YND1 [YER005W] | -
(R,R)-butanediol transport | (R,R)-2,3-butanediol (s_0035) <-> (R,R)-2,3-butanediol (s_0036) | cytoplasm | - | - | -
2-methylbutyl transport | 2-methylbutyl acetate (s_0172) -> 2-methylbutyl acetate (s_0173) | cytoplasm | - | - | -
5-formyltetrahydrofolic acid transport | 5-formyltetrahydrofolic acid (s_0320) <-> 5-formyltetrahydrofolic acid (s_0319) | cytoplasm | - | - | -
acetic ester transport | ethyl acetate (s_0685) -> ethyl acetate (s_0686) | cytoplasm | - | - | -
ammonia transport | ammonium (s_0420) <-> ammonium (s_0419) | cytoplasm | - | ATO3 [YDR384C] or MEP1 [YGR121C] or MEP2 [YNL142W] or MEP3 [YPR138C] | -
cytosine transport | cytosine (s_0546) + H+ (s_0796) -> cytosine (s_0545) + H+ (s_0794) | cytoplasm | - | FCY2 [YER056C] or FCY21 [YER060W] or FCY22 [YER060W-A] or TPN1 [YGL186C] | -
D-fructose transport | D-fructose (s_0554) -> D-fructose (s_0553) | cytoplasm | - | HXT15 [YDL245C] or HXT7 [YDR342C] or HXT6 [YDR343C] or HXT3 [YDR345C] or HXT13 [YEL069C] or HXT10 [YFL011W] or HXT4 [YHR092C] or HXT1 [YHR094C] or HXT5 [YHR096C] or HXT8 [YJL214W] or HXT9 [YJL219W] or HXT16 [YJR158W] or HXT2 [YMR011W] or HXT17 [YNR072W] or HXT11 [YOL156W] | -
D-galactose transport | D-galactose (s_0559) + H+ (s_0796) -> D-galactose (s_0558) + H+ (s_0794) | cytoplasm | - | HXT10 [YFL011W] or HXT9 [YJL219W] or GAL2 [YLR081W] or HXT14 [YNL318C] or HXT11 [YOL156W] | -
D-mannose transport | D-mannose (s_0572) + H+ (s_0796) -> D-mannose (s_0571) + H+ (s_0794) | cytoplasm | - | HXT15 [YDL245C] or HXT7 [YDR342C] or HXT1 [YHR094C] or HXT6 [YDR343C] or HXT3 [YDR345C] or HXT13 [YEL069C] or HXT10 [YFL011W] or HXT5 [YHR096C] or HXT8 [YJL214W] or HXT9 [YJL219W] or HXT16 [YJR158W] or HXT17 [YNR072W] or HXT11 [YOL156W] | -
folic acid transport | folate (s_0720) <-> folate (s_0719) | cytoplasm | - | - | -
glucose transport | D-glucose (s_0565) -> D-glucose (s_0563) | cytoplasm | - | HXT15 [YDL245C] or MPH2 [YDL247W] or HXT7 [YDR342C] or HXT6 [YDR343C] or HXT3 [YDR345C] or STL1 [YDR536W] or HXT13 [YEL069C] or HXT10 [YFL011W] or HXT4 [YHR092C] or HXT1 [YHR094C] or HXT5 [YHR096C] or HXT8 [YJL214W] or HXT9 [YJL219W] or HXT16 [YJR158W] or MPH3 [YJR160C] or GAL2 [YLR081W] or HXT2 [YMR011W] or HXT17 [YNR072W] or HXT11 [YOL156W] or CIN10 [YDR387C] | -
glycerol transport | glycerol (s_0766) + H+ (s_0796) -> glycerol (s_0765) + H+ (s_0794) | cytoplasm | - | STL1 [YDR536W] or GUP1 [YGL084C] or GUP2 [YPL189W] | -
glycine transport | H+ (s_0796) + L-glycine (s_1004) <-> H+ (s_0794) + L-glycine (s_1003) | cytoplasm | - | AGP1 [YCL025C] or GAP1 [YKR039W] or TAT2 [YOL020W] or PUT4 [YOR348C] or DIP5 [YPL265W] | -
inositol transport | H+ (s_0796) + myo-inositol (s_1154) -> H+ (s_0794) + myo-inositol (s_1153) | cytoplasm | - | ITR1 [YDR497C] or ITR2 [YOL103W] | -
iron (II) transport | iron(2+) (s_0925) -> iron(2+) (s_0924) | cytoplasm | - | FET4 [YMR319C] or FET3 [YMR058W] | -
isoamyl acetate transport | isoamyl acetate (s_0927) -> isoamyl acetate (s_0928) | cytoplasm | - | - | -
isobutyl acetate transport | isobutyl acetate (s_0935) -> isobutyl acetate (s_0936) | cytoplasm | - | - | -
L-alanine transport | H+ (s_0796) + L-alanine (s_0956) <-> H+ (s_0794) + L-alanine (s_0955) | cytoplasm | - | AGP1 [YCL025C] or GAP1 [YKR039W] or PUT4 [YOR348C] or DIP5 [YPL265W] | -
L-arganine transport | H+ (s_0796) + L-arginine (s_0966) <-> H+ (s_0794) + L-arginine (s_0965) | cytoplasm | - | CAN1 [YEL063C] or GAP1 [YKR039W] or ALP1 [YNL270C] | -
L-asparagine transport | H+ (s_0796) + L-asparagine (s_0970) <-> H+ (s_0794) + L-asparagine (s_0969) | cytoplasm | - | AGP1 [YCL025C] or GNP1 [YDR508C] or GAP1 [YKR039W] or DIP5 [YPL265W] | -
L-aspartate transport | H+ (s_0796) + L-aspartate (s_0974) <-> H+ (s_0794) + L-aspartate (s_0973) | cytoplasm | - | AGP3 [YFL055W] or GAP1 [YKR039W] or DIP5 [YPL265W] | -
L-cystine transport | H+ (s_0796) + L-cysteine (s_0982) <-> H+ (s_0794) + L-cysteine (s_0981) | cytoplasm | - | BAP2 [YBR068C] or TAT1 [YBR069C] or AGP1 [YCL025C] or BAP3 [YDR046C] or GNP1 [YDR508C] or GAP1 [YKR039W] or TAT2 [YOL020W] | -
L-glutamate transport | H+ (s_0796) + L-glutamate (s_0992) <-> H+ (s_0794) + L-glutamate (s_0991) | cytoplasm | - | AGP1 [YCL025C] or AGP3 [YFL055W] or GAP1 [YKR039W] or DIP5 [YPL265W] | -
L-glutamine transport | H+ (s_0796) + L-glutamine (s_1000) <-> H+ (s_0794) + L-glutamine (s_0999) | cytoplasm | - | AGP1 [YCL025C] or GNP1 [YDR508C] or GAP1 [YKR039W] or DIP5 [YPL265W] | -
L-histidine transport | H+ (s_0796) + L-histidine (s_1007) <-> H+ (s_0794) + L-histidine (s_1006) | cytoplasm | - | TAT1 [YBR069C] or HIP1 [YGR191W] or GAP1 [YKR039W] | -
L-isoleucine transport | H+ (s_0796) + L-isoleucine (s_1017) <-> H+ (s_0794) + L-isoleucine (s_1016) | cytoplasm | - | BAP2 [YBR068C] or TAT1 [YBR069C] or AGP1 [YCL025C] or BAP3 [YDR046C] or GAP1 [YKR039W] | -
L-leucine transport | H+ (s_0796) + L-leucine (s_1022) <-> H+ (s_0794) + L-leucine (s_1021) | cytoplasm | - | BAP2 [YBR068C] or TAT1 [YBR069C] or AGP1 [YCL025C] or BAP3 [YDR046C] or GNP1 [YDR508C] or GAP1 [YKR039W] | -
L-lysine transport | H+ (s_0796) + L-lysine (s_1026) <-> H+ (s_0794) + L-lysine (s_1025) | cytoplasm | - | GAP1 [YKR039W] or LYP1 [YNL268W] | -
L-methionine transport | H+ (s_0796) + L-methionine (s_1030) <-> H+ (s_0794) + L-methionine (s_1029) | cytoplasm | - | BAP2 [YBR068C] or AGP1 [YCL025C] or BAP3 [YDR046C] or GNP1 [YDR508C] or MUP1 [YGR055W] or MUP3 [YHL036W] or GAP1 [YKR039W] | -
L-phenylalanine transport | H+ (s_0796) + L-phenylalanine (s_1033) <-> H+ (s_0794) + L-phenylalanine (s_1032) | cytoplasm | - | BAP2 [YBR068C] or AGP1 [YCL025C] or BAP3 [YDR046C] or GAP1 [YKR039W] or TAT2 [YOL020W] | -
L-proline transport | H+ (s_0796) + L-proline (s_1036) <-> H+ (s_0794) + L-proline (s_1035) | cytoplasm | - | GAP1 [YKR039W] or PUT4 [YOR348C] | -
L-serine transport | H+ (s_0796) + L-serine (s_1041) <-> H+ (s_0794) + L-serine (s_1039) | cytoplasm | - | AGP1 [YCL025C] or GNP1 [YDR508C] or AGP3 [YFL055W] or GAP1 [YKR039W] or DIP5 [YPL265W] or TMS1 [YDR105C] | -
L-threonine transport | H+ (s_0796) + L-threonine (s_1046) <-> H+ (s_0794) + L-threonine (s_1045) | cytoplasm | - | AGP1 [YCL025C] or GNP1 [YDR508C] or GAP1 [YKR039W] | -
L-tryptophan transport | H+ (s_0796) + L-tryptophan (s_1049) <-> H+ (s_0794) + L-tryptophan (s_1048) | cytoplasm | - | BAP2 [YBR068C] or TAT1 [YBR069C] or BAP3 [YDR046C] or GAP1 [YKR039W] or TAT2 [YOL020W] | -
L-tyrosine transport | H+ (s_0796) + L-tyrosine (s_1052) <-> H+ (s_0794) + L-tyrosine (s_1051) | cytoplasm | - | BAP2 [YBR068C] or TAT1 [YBR069C] or AGP1 [YCL025C] or BAP3 [YDR046C] or GAP1 [YKR039W] or TAT2 [YOL020W] | -
L-valine transport | H+ (s_0796) + L-valine (s_1057) <-> H+ (s_0794) + L-valine (s_1056) | cytoplasm | - | BAP2 [YBR068C] or TAT1 [YBR069C] or AGP1 [YCL025C] or BAP3 [YDR046C] or GAP1 [YKR039W] | -
maltose transport | H+ (s_0796) + maltose (s_1106) -> H+ (s_0794) + maltose (s_1105) | cytoplasm | - | MAL31 [YBR298C] or MPH2 [YDL247W] or MAL11 [YGR289C] or MPH3 [YJR160C] | -
orntithine transport | H+ (s_0796) + ornithine (s_1267) <-> H+ (s_0794) + ornithine (s_1266) | cytoplasm | - | GAP1 [YKR039W] | -
pantothenate transport | (R)-pantothenate (s_0032) + H+ (s_0796) <-> (R)-pantothenate (s_0031) + H+ (s_0794) | cytoplasm | - | FEN2 [YCR028C] | -
phenethyl acetate transport | phenethyl acetate (s_1316) -> phenethyl acetate (s_1317) | cytoplasm | - | - | -
phosphate transport | H+ (s_0796) + phosphate (s_1324) <-> H+ (s_0794) + phosphate (s_1322) | cytoplasm | - | PHO89 [YBR296C] or PHO87 [YCR037C] or PHO90 [YJL198W] or PHO84 [YML123C] or PHO91 [YNR013C] | -
potassium transport | H+ (s_0796) + potassium (s_1374) <-> H+ (s_0794) + potassium (s_1373) | cytoplasm | - | NHX1 [YDR456W] or TRK1 [YJL129C] | -
pyridoxine symport | H+ (s_0796) + pyridoxine (s_1397) <-> H+ (s_0794) + pyridoxine (s_1396) | cytoplasm | - | TPN1 [YGL186C] | -
sodium proton antiporter | H+ (s_0796) + sodium (s_1437) <-> H+ (s_0794) + sodium (s_1438) | cytoplasm | - | NHX1 [YDR456W] or NHA1 [YLR138W] | -
spermine transport | H+ (s_0794) + spermine (s_1443) <-> H+ (s_0796) + spermine (s_1442) | cytoplasm | - | TPO2 [YGR138C] or TPO1 [YLL028W] or TPO4 [YOR273C] or TPO3 [YPR156C] | -
sulfate uniport | sulphate (s_1468) -> sulphate (s_1467) | cytoplasm | - | SUL1 [YBR294W] or SUL2 [YLR092W] | -
taurine transport | taurine (s_1471) <-> taurine (s_1472) | cytoplasm | - | - | -
thiamine transport | H+ (s_0796) + thiamine (s_1490) -> H+ (s_0794) + thiamine (s_1489) | cytoplasm | - | THI7 [YLR237W] or NRT1 [YOR071C] or THI72 [YOR192C] | -
water diffusion | H2O (s_0805) <-> H2O (s_0803) | cytoplasm | - | AQY2 [YLL052C] or AQY1 [YPR192W] | -
2-isopropylmalate transport | 2-isopropylmalate (s_0162) <-> 2-isopropylmalate (s_0163) | cytoplasm | - | - | -
2-methyl-1-butanol transport | 2-methylbutanol (s_0169) <-> 2-methylbutanol (s_0170) | cytoplasm | - | - | -
2-methylbutanal transport | 2-methylbutanal (s_0166) <-> 2-methylbutanal (s_0167) | cytoplasm | - | - | -
2-methylpropanal transport | isobutyraldehyde (s_0937) <-> isobutyraldehyde (s_0938) | cytoplasm | - | - | -
2-phenylethanol transport | 2-phenylethanol (s_0186) <-> 2-phenylethanol (s_0185) | cytoplasm | - | - | -
3-methyl-oxopentanoate trasport | (S)-3-methyl-2-oxopentanoate (s_0058) <-> (S)-3-methyl-2-oxopentanoate (s_0056) | cytoplasm | - | - | -
3-methylbutanal transport | 3-methylbutanal (s_0234) <-> 3-methylbutanal (s_0235) | cytoplasm | - | - | -
4-aminobenzoate transport | 4-aminobenzoate (s_0271) <-> 4-aminobenzoate (s_0272) | cytoplasm | - | - | -
7,8-diaminononanoate transport | 7,8-diaminononanoate (s_0342) <-> 7,8-diaminononanoate (s_0341) | cytoplasm | - | - | -
acetaldehyde transport | acetaldehyde (s_0360) <-> acetaldehyde (s_0359) | cytoplasm | - | - | -
citrate transport | citrate (s_0523) <-> citrate (s_0522) | cytoplasm | - | - | -
CO2 transport | carbon dioxide (s_0456) <-> carbon dioxide (s_0458) | cytoplasm | - | - | -
D-glucosamine 6-phosphate uniport | alpha-D-glucosamine 6-phosphate (s_0413) <-> alpha-D-glucosamine 6-phosphate (s_0412) | cytoplasm | - | - | -
deoxyadenosine transport | 2'-deoxyadenosine (s_0133) -> 2'-deoxyadenosine (s_0132) | cytoplasm | - | - | -
deoxycytidine transport | deoxycytidine (s_0611) -> deoxycytidine (s_0610) | cytoplasm | - | - | -
deoxyguanosine transport | 2'-deoxyguanosine (s_0135) -> 2'-deoxyguanosine (s_0134) | cytoplasm | - | - | -
deoxyinosine transport | 2'-deoxyinosine (s_0137) -> 2'-deoxyinosine (s_0136) | cytoplasm | - | - | -
dTTP uniport | dTTP (s_0651) <-> dTTP (s_0650) | cytoplasm | - | - | -
ethanol transport | ethanol (s_0680) <-> ethanol (s_0681) | cytoplasm | - | - | -
myristate (n-C14:0) transport | myristate (s_1163) <-> myristate (s_1161) | cytoplasm | - | - | -
formate transport | fumarate (s_0726) <-> fumarate (s_0725) | cytoplasm | - | - | -
glycoaldehyde transport | glycolaldehyde (s_0776) <-> glycolaldehyde (s_0775) | cytoplasm | - | - | -
guanosine transport | guanosine (s_0791) -> guanosine (s_0790) | cytoplasm | - | - | -
H+ diffusion | H+ (s_0796) -> H+ (s_0794) | cytoplasm | - | - | -
hexadecanoate (n-C16:0) transport | palmitate (s_1288) <-> palmitate (s_1286) | cytoplasm | - | FAT1 [YBR041W] | -
hexadecenoate (n-C16:1) transport | palmitoleate (s_1295) <-> palmitoleate (s_1293) | cytoplasm | - | FAT1 [YBR041W] | -
hypoxanthine transport | hypoxanthine (s_0844) <-> hypoxanthine (s_0843) | cytoplasm | - | - | -
indole-3-acetaldehyde transport | indol-3-ylacetaldehyde (s_0850) <-> indol-3-ylacetaldehyde (s_0851) | cytoplasm | - | - | -
inosine transport | inosine (s_0857) -> inosine (s_0856) | cytoplasm | - | - | -
isoamyl alcohol transport | isoamylol (s_0929) <-> isoamylol (s_0930) | cytoplasm | - | - | -
isobutyl alcohol transport | isobutanol (s_0932) <-> isobutanol (s_0933) | cytoplasm | - | - | -
L-arabinitol transport | L-arabinitol (s_0962) <-> L-arabinitol (s_0961) | cytoplasm | - | - | -
L-homoserine transport | L-homoserine (s_1015) <-> L-homoserine (s_1014) | cytoplasm | - | - | -
L-malate transport | (S)-malate (s_0067) <-> (S)-malate (s_0066) | cytoplasm | - | - | -
alpha-ketoglutarate/malate transporter | (S)-malate (s_0067) + 2-oxoglutarate (s_0180) <-> (S)-malate (s_0066) + 2-oxoglutarate (s_0181) | cytoplasm | - | - | -
2-oxoglutarate transport | 2-oxoglutarate (s_0181) <-> 2-oxoglutarate (s_0180) | cytoplasm | - | - | -
L-sorbose transport | L-sorbose (s_1044) <-> L-sorbose (s_1043) | cytoplasm | - | HXT15 [YDL245C] or HXT7 [YDR342C] or HXT6 [YDR343C] or HXT3 [YDR345C] or HXT13 [YEL069C] or HXT10 [YFL011W] or HXT4 [YHR092C] or HXT5 [YHR096C] or HXT8 [YJL214W] or HXT9 [YJL219W] or HXT16 [YJR158W] or HXT17 [YNR072W] or HXT11 [YOL156W] | -
NMN transport | NMN (s_1225) -> NMN (s_1224) | cytoplasm | - | - | -
O2 transport | oxygen (s_1277) <-> oxygen (s_1275) | cytoplasm | - | - | -
octadecanoate (n-C18:0) transport | stearate (s_1450) <-> stearate (s_1449) | cytoplasm | - | FAT1 [YBR041W] | -
oxaloacetate transport | oxaloacetate (s_1271) <-> oxaloacetate (s_1272) | cytoplasm | - | - | -
PAP uniport | adenosine 3',5'-bismonophosphate (s_0391) <-> adenosine 3',5'-bismonophosphate (s_0390) | cytoplasm | - | - | -
phenylacetaldehyde transport | phenylacetaldehyde (s_1318) <-> phenylacetaldehyde (s_1319) | cytoplasm | - | - | -
succinate transport | succinate (s_1459) <-> succinate (s_1458) | cytoplasm | - | - | -
thymidine transport | thymidine (s_1494) <-> thymidine (s_1493) | cytoplasm | - | - | -
trehalose transporter | H+ (s_0794) + trehalose (s_1520) <-> H+ (s_0796) + trehalose (s_1521) | cytoplasm | - | MAL11 [YGR289C] | -
tryptophol transport | tryptophol (s_1529) <-> tryptophol (s_1530) | cytoplasm | - | - | -
xanthine transport | 9H-xanthine (s_0358) <-> 9H-xanthine (s_0357) | cytoplasm | - | - | -
xanthosine transport | xanthosine (s_1564) -> xanthosine (s_1563) | cytoplasm | - | - | -
14-demethyllanosterol transport | 14-demethyllanosterol (s_2766) <-> 14-demethyllanosterol (s_0122) | cytoplasm | - | - | -
ergosta-5,7,22,24(28)-tetraen-3beta-ol transport | ergosta-5,7,22,24(28)-tetraen-3beta-ol (s_2768) <-> ergosta-5,7,22,24(28)-tetraen-3beta-ol (s_0662) | cytoplasm | - | - | -
octanoate (n-C8:0) transport | octanoate (s_1250) <-> octanoate (s_1248) | cytoplasm | - | - | -
decanoate (n-C10:0) transport | decanoate (s_0597) <-> decanoate (s_0595) | cytoplasm | - | - | -
laurate (n-C12:0) transport | laurate (s_1067) <-> laurate (s_1065) | cytoplasm | - | FAT1 [YBR041W] | -
octadecenoate (n-C18:1) transport | oleate (s_2826) <-> oleate (s_1260) | cytoplasm | - | FAT1 [YBR041W] | -
Sodium transport ATPase 5 (EC 3.6.3.7) | ATP + H2O + sodium -> ADP + H+ + phosphate + sodium | cytoplasm | - | ENA5 [YDR038C] or ENA2 [YDR039C] or ENA1 [YDR040C] | -
Broad-range acid phosphatase DET1 (EC 3.1.3.-) (Decreased ergosterol transport protein 1) | ATP + H2O + sterols <-> ADP + H+ + phosphate + sterols | cytoplasm | - | DET1 [YDR051C] or YOL075C | -
Protein PNS1 (pH nine-sensitive protein 1) | choline (s_0512) <-> choline (s_0513) | cytoplasm | - | PNS1 [YOR161C] | -
glycerol 2-phosphate(2-) transport | glycerol 2-phosphate(2-) (s_4063) <-> glycerol 2-phosphate(2-) (s_4062) | cytoplasm | - | - | -
L-Threonine phosphate transport in via proton symport | H+ (s_0796) + O-phospho-L-threonine (s_4065) <-> H+ (s_0794) + O-phospho-L-threonine (s_4064) | cytoplasm | - | - | -
Guanosine transport via proton symport | H+ (s_0796) + guanosine 2'-monophosphate (s_4067) <-> H+ (s_0794) + guanosine 2'-monophosphate (s_4066) | cytoplasm | - | - | -
Guanosine transport via proton symport(for 3'-GMP) | H+ (s_0796) + 3'-GMP (s_4069) <-> H+ (s_0794) + 3'-GMP (s_4068) | cytoplasm | - | - | -
2-Phosphoglycolate transport in/out via proton symport | H+ (s_0796) + 2-phosphoglycolate (s_4070) <-> H+ (s_0794) + 2-phosphoglycolate (s_4071) | cytoplasm | - | - | -
cysteamine S-phosphate transport via proton symport | cysteamine S-phosphate (s_4075) <-> cysteamine S-phosphate (s_4072) | cytoplasm | - | - | -
2-aminobutyrate transport | H+ (s_0796) + 2-aminobutanoate (s_4080) <-> H+ (s_0794) + 2-aminobutanoate (s_4079) | cytoplasm | - | - | -
Uridine 2'-phosphate transport in via proton symport | H+ (s_0796) + uridine 2'-phosphate (s_4082) <-> H+ (s_0794) + uridine 2'-phosphate (s_4081) | cytoplasm | - | - | -
3'-UMP transport in via proton symport | H+ (s_0796) + 3'-UMP (s_4084) <-> H+ (s_0794) + 3'-UMP (s_4083) | cytoplasm | - | - | -
Gly-Met transport via proton symport | H+ (s_0796) + Gly-Met (s_4085) <-> H+ (s_0794) + Gly-Met (s_4086) | cytoplasm | - | DAL5 [YJR152W] or PTR2 [YKR093W] | -
N-phosphocreatine transport | H+ (s_0796) + N-phosphocreatine (s_4090) <-> H+ (s_0794) + N-phosphocreatine (s_4088) | cytoplasm | - | - | -
creatinine transport | H+ (s_0796) + creatinine (s_4091) <-> H+ (s_0794) + creatinine (s_4089) | cytoplasm | - | - | -
L-arginine phosphate transport in/out via proton symport | H+ (s_0796) + N(omega)-phospho-L-arginine (s_4093) <-> H+ (s_0794) + N(omega)-phospho-L-arginine (s_4092) | cytoplasm | - | - | -
Tripolyphosphate transport in via proton symport | H+ (s_0796) + triphosphate (s_4099) <-> H+ (s_0794) + triphosphate (s_4098) | cytoplasm | - | - | -
Cytidine- 2'- Monophosphate transport in via proton symport | H+ (s_0796) + cytidine 2'-phosphate (s_4101) <-> H+ (s_0794) + cytidine 2'-phosphate (s_4100) | cytoplasm | - | - | -
2',3'-Cyclic UMP transport in via proton symport | H+ (s_0796) + 2',3'-cyclic UMP (s_4103) <-> H+ (s_0794) + 2',3'-cyclic UMP (s_4102) | cytoplasm | - | - | -
3-Sulfino-L-alanine transport via proton antiport | H+ (s_0796) + 3-sulfino-L-alanine (s_4105) <-> H+ (s_0794) + 3-sulfino-L-alanine (s_4104) | cytoplasm | - | - | -
3AMP transport via diffusion (extracellular to periplasm) | 3'-AMP (s_4107) <-> 3'-AMP (s_4106) | cytoplasm | - | - | -
Palatinose transport in via proton symport | H+ (s_0796) + 6-O-alpha-D-glucopyranosyl-D-fructofuranose (s_4109) <-> H+ (s_0794) + 6-O-alpha-D-glucopyranosyl-D-fructofuranose (s_4108) | cytoplasm | - | - | -
Acetylcysteine transport via proton symport | H+ (s_0796) + N-acetyl-L-cysteine (s_4111) <-> H+ (s_0794) + N-acetyl-L-cysteine (s_4110) | cytoplasm | - | - | -
etrathionate transport via diffusion | tetrathionate (s_4114) <-> tetrathionate (s_4112) | cytoplasm | - | - | -
5-Dehydro-D-gluconate transport via proton symport | H+ (s_0796) + 5-dehydro-D-gluconate (s_4118) <-> H+ (s_0794) + 5-dehydro-D-gluconate (s_4117) | cytoplasm | - | - | -
ala-L-asp-L transport via proton symport | H+ (s_0796) + Ala-Asp (s_4119) <-> H+ (s_0794) + Ala-Asp (s_4120) | cytoplasm | - | DAL5 [YJR152W] or PTR2 [YKR093W] | -
2',3'-Cyclic CMP transport in via proton symport | H+ (s_0796) + 2',3'-cyclic CMP (s_4127) <-> H+ (s_0794) + 2',3'-cyclic CMP (s_4126) | cytoplasm | - | - | -
Methanol diffusion | methanol (s_4123) -> methanol (s_4124) | cytoplasm | - | - | -
alpha-Methyl-D-glucoside transport via proton symport | H+ (s_0796) + methyl alpha-D-glucopyranoside (s_4125) <-> H+ (s_0794) + methyl alpha-D-glucopyranoside (s_4122) | cytoplasm | - | - | -
D-tagatose uptake via diffusion | D-tagatose (s_4130) <-> D-tagatose (s_4128) | cytoplasm | - | HXT15 [YDL245C] or HXT7 [YDR342C] or HXT6 [YDR343C] or HXT3 [YDR345C] or HXT13 [YEL069C] or HXT10 [YFL011W] or HXT4 [YHR092C] or HXT1 [YHR094C] or HXT5 [YHR096C] or HXT8 [YJL214W] or HXT9 [YJL219W] or HXT16 [YJR158W] or HXT2 [YMR011W] or HXT17 [YNR072W] or HXT11 [YOL156W] | -
Ala-Gln transport via proton symport | H+ (s_0796) + Ala-Gln (s_4034) <-> H+ (s_0794) + Ala-Gln (s_4035) | cytoplasm | - | DAL5 [YJR152W] or PTR2 [YKR093W] | -
Ala-Thr transport via proton symport (extracellular to cytosol) | H+ (s_0796) + Ala-Thr (s_4040) <-> H+ (s_0794) + Ala-Thr (s_4041) | cytoplasm | - | DAL5 [YJR152W] or PTR2 [YKR093W] | -
Gly-Asn transport via proton symport (extracellular to cytosol) | H+ (s_0796) + Gly-Asn (s_4053) <-> H+ (s_0794) + Gly-Asn (s_4054) | cytoplasm | - | DAL5 [YJR152W] or PTR2 [YKR093W] | -
glycerol 1-phosphate transport | glycerol 1-phosphate (s_4049) <-> glycerol 1-phosphate (s_4048) | cytoplasm | - | - | -
D-O-Phosphoserine transport in/out via proton symport | H+ (s_0796) + O-phosphonatooxy-D-serine(2-) (s_4078) <-> H+ (s_0794) + O-phosphonatooxy-D-serine(2-) (s_4077) | cytoplasm | - | - | -
L-alanyl-L-glutamate transport in via proton symport | H+ (s_0796) + Ala-Glu (s_4037) <-> H+ (s_0794) + Ala-Glu (s_4038) | cytoplasm | - | DAL5 [YJR152W] or PTR2 [YKR093W] | -
L-Cysteate transport via proton symport | H+ (s_0796) + L-cysteate (s_4139) <-> H+ (s_0794) + L-cysteate (s_4138) | cytoplasm | - | - | -
2-Hydroxyethanesulfonate transport via proton symport | H+ (s_0796) + 2-hydroxyethane-1-sulfonate (s_4116) <-> H+ (s_0794) + 2-hydroxyethane-1-sulfonate (s_4115) | cytoplasm | - | - | -
3-Oxalomalate transport via proton symport | H+ (s_0796) + 3-oxalomalate(3-) (s_4137) <-> H+ (s_0794) + 3-oxalomalate(3-) (s_4136) | cytoplasm | - | - | -
Gly-Gln transport via proton symport | H+ (s_0796) + Gly-Gln (s_4056) <-> H+ (s_0794) + Gly-Gln (s_4057) | cytoplasm | - | DAL5 [YJR152W] or PTR2 [YKR093W] | -
N-Acetylmethionine transport via proton symport | H+ (s_0796) + N(alpha)-acetyl-L-methionine (s_4135) <-> H+ (s_0794) + N(alpha)-acetyl-L-methionine (s_4134) | cytoplasm | - | - | -
Phosphotyrosine transport via proton symport | H+ (s_0796) + O(4)-phospho-L-tyrosine (s_4097) <-> H+ (s_0794) + O(4)-phospho-L-tyrosine (s_4096) | cytoplasm | - | - | -
Ala-His transport via proton symport | H+ (s_0796) + Ala-His (s_4050) <-> H+ (s_0794) + Ala-His (s_4051) | cytoplasm | - | DAL5 [YJR152W] or PTR2 [YKR093W] | -
thymidine 3-monophosphate transport | thymidine 3'-monophosphate (s_4045) <-> thymidine 3'-monophosphate (s_4044) | cytoplasm | - | - | -
thymidine 5-monophosphate transport | thymidine 5'-monophosphate (s_4047) <-> thymidine 5'-monophosphate (s_4046) | cytoplasm | - | - | -
Gly-Glu transport via proton symport (extracellular to cytosol) | H+ (s_0796) + Gly-Glu (s_4059) <-> H+ (s_0794) + Gly-Glu (s_4060) | cytoplasm | - | DAL5 [YJR152W] or PTR2 [YKR093W] | -
23cGMP transport via diffusion (extracellular to periplasm) | 2',3'-cyclic GMP (s_4095) <-> 2',3'-cyclic GMP (s_4094) | cytoplasm | - | - | -
D-Glycerate 2-phosphate transport in/out via proton symport | H+ (s_0796) + 2-phospho-D-glyceric acid (s_4141) <-> 2-phospho-D-glyceric acid (s_0188) + H+ (s_0794) | cytoplasm | - | - | -
3-Phospho-D-glycerate transport in/out via proton symport | H+ (s_0796) + 3-phosphonato-D-glycerate(3-) (s_4142) <-> 3-phosphonato-D-glycerate(3-) (s_0260) + H+ (s_0794) | cytoplasm | - | - | -
D-glucose 1-phosphate transport via diffusion | D-glucose 1-phosphate (s_4145) <-> D-glucose 1-phosphate (s_0567) | cytoplasm | - | - | -
carbamoyl phosphate nuclear transport via diffusion | carbamoyl phosphate (s_4146) <-> carbamoyl phosphate (s_0455) | cytoplasm | - | - | -
Met-Ala transport via proton symport (extracellular to cytosol) | H+ (s_0796) + Met-Ala (s_4143) <-> H+ (s_0794) + Met-Ala (s_4144) | cytoplasm | - | DAL5 [YJR152W] or PTR2 [YKR093W] | -
O-Phospho-L-serine transport in via proton symport | H+ (s_0796) + 3-phospho-serine (s_4147) <-> 3-phospho-serine (s_0259) + H+ (s_0794) | cytoplasm | - | - | -
GMP transport via proton symport | H+ (s_0796) + GMP (s_4148) <-> GMP (s_0782) + H+ (s_0794) | cytoplasm | - | - | -
myo-inositol phosphate transport via diffusion (extracellular to periplasm) | myo-inositol hexakisphosphate (s_4149) <-> myo-inositol hexakisphosphate (s_1158) | cytoplasm | - | - | -
D-glucose 6-phosphate transport | D-glucose 6-phosphate (s_4150) <-> D-glucose 6-phosphate (s_0568) | cytoplasm | - | - | -
UMP transport | UMP (s_4151) <-> UMP (s_1545) | cytoplasm | - | - | -
Phosphoenolpyruvate transport in via proton symport | H+ (s_0796) + phosphoenolpyruvate (s_4152) <-> H+ (s_0794) + phosphoenolpyruvate (s_1360) | cytoplasm | - | - | -
Mannose 6-phosphate transport via diffusion (extracellular to periplasm) | D-mannose 6-phosphate (s_4153) <-> D-mannose 6-phosphate (s_0574) | cytoplasm | - | - | -
6-Phospho-D-gluconate transport in/out via proton symport | H+ (s_0796) + 6-phospho-D-gluconate (s_4155) <-> 6-phospho-D-gluconate (s_0340) + H+ (s_0794) | cytoplasm | - | - | -
MAN1P transport in/out via proton symport | H+ (s_0796) + D-mannose 1-phosphate (s_4156) <-> D-mannose 1-phosphate (s_0573) + H+ (s_0794) | cytoplasm | - | - | -
Pyrophosphate transport in via proton symport | 2 H+ (s_0796) + diphosphate (s_4157) <-> diphosphate (s_0633) + 2 H+ (s_0794) | cytoplasm | - | - | -
Choline phosphate intracellular transport | choline phosphate (s_4158) <-> choline phosphate (s_0514) | cytoplasm | - | - | -
thiosulfate transport | thiosulfate (s_4159) <-> thiosulfate (s_4113) | cytoplasm | - | - | -
AMP transport in/out via proton symport | H+ (s_0796) + AMP (s_4160) <-> AMP (s_0423) + H+ (s_0794) | cytoplasm | - | - | -
23cAMP transport via diffusion (extracellular to periplasm) | 2',3'-cyclic AMP (s_4161) <-> 2',3'-cyclic AMP (s_0131) | cytoplasm | - | - | -
Adenosine- 2'-Monophosphate transport in via proton symport | H+ (s_0796) + adenosine 2'-phosphate (s_4162) <-> adenosine 2'-phosphate (s_0389) + H+ (s_0794) | cytoplasm | - | - | -
CMP transport in/out via proton symport | H+ (s_0796) + CMP (s_4163) <-> CMP (s_0526) + H+ (s_0794) | cytoplasm | - | - | -
D-glucosamine transport via diffusion (extracellular to periplasm) | D-Glucosamine (s_4164) <-> D-Glucosamine (s_3953) | cytoplasm | - | - | -
L-Citrulline transport in via proton symport | H+ (s_0796) + L-citrulline (s_4166) <-> H+ (s_0794) + L-citrulline (s_0979) | cytoplasm | - | GAP1 [YKR039W] | -
Dihydroxyacetone transport via facilitated diffusion | glycerone (s_4167) <-> glycerone (s_0771) | cytoplasm | - | - | -
Ala-Leu transport via proton symport (extracellular to cytosol) | H+ (s_0796) + Ala-Leu (s_4168) <-> H+ (s_0794) + Ala-Leu (s_4169) | cytoplasm | - | DAL5 [YJR152W] or PTR2 [YKR093W] | -
L-alanylglycine transport via proton antiport | H+ (s_0796) + Ala-Gly (s_4170) <-> H+ (s_0794) + Ala-Gly (s_4171) | cytoplasm | - | DAL5 [YJR152W] or PTR2 [YKR093W] | -
N-acetyl-L-glutamate transport | N-acetyl-L-glutamate (s_4172) <-> N-acetyl-L-glutamate (s_4173) | cytoplasm | - | - | -
Lipoamide transport via proton symport | H+ (s_0796) + lipoamide (s_4174) <-> H+ (s_0794) + lipoamide (s_4175) | cytoplasm | - | - | -
L-methionine S-oxide transport via diffusion (extracellular) | L-Methionine S-oxide (s_4176) <-> L-Methionine S-oxide (s_3837) | cytoplasm | - | - | -
Cysteamine transport via proton antiport | H+ (s_0796) + cysteamine (s_4074) <-> H+ (s_0794) + cysteamine (s_4073) | cytoplasm | - | - | -
Ca(2+) transport | H+ (s_0796) + Ca(2+) (s_4199) <-> H+ (s_0794) + Ca(2+) (s_3880) | cytoplasm | - | SMF1 [YOL122C] | -
chloride transport | chloride (s_4200) <-> chloride (s_3778) | cytoplasm | - | BOR1 [YNL275W] | -
Cu2(+) transport | H+ (s_0796) + Cu2(+) (s_4201) <-> H+ (s_0794) + Cu2(+) (s_4019) | cytoplasm | - | SMF1 [YOL122C] | -
Mn(2+) transport | H+ (s_0796) + Mn(2+) (s_4202) <-> H+ (s_0794) + Mn(2+) (s_3801) | cytoplasm | - | ALR1 [YOL130W] | -
Zn(2+) transport | H+ (s_0796) + Zn(2+) (s_4203) <-> H+ (s_0794) + Zn(2+) (s_3822) | cytoplasm | - | ZRT1 [YGL255W] or ZRT2 [YLR130C] | -
Mg(2+) transport | H+ (s_0796) + Mg(2+) (s_4204) <-> H+ (s_0794) + Mg(2+) (s_4013) | cytoplasm | - | HIP1 [YGR191W] or ALR1 [YOL130W] | -
ethyl hexanoate transport | ethyl hexanoate (s_4221) <-> ethyl hexanoate (s_4226) | cytoplasm | - | - | -
ethyl octanoate transport | ethyl octanoate (s_4222) <-> ethyl octanoate (s_4227) | cytoplasm | - | - | -
ethyl butanoate transport | ethyl butanoate (s_4223) <-> ethyl butanoate (s_4228) | cytoplasm | - | - | -
hexyl acetate transport | hexyl acetate (s_4224) -> hexyl acetate (s_4229) | cytoplasm | - | - | -
ethyl decanoate transport | ethyl decanoate (s_4225) -> ethyl decanoate (s_4230) | cytoplasm | - | - | -
propanal transport, cytosol | propanal (s_4232) <-> propanal (s_4236) | cytoplasm | - | - | -
1-propyl alcohol transport, cytosol | propanol (s_4233) <-> propanol (s_4237) | cytoplasm | - | - | -
methional transport, cytosol | methional (s_4238) <-> methional (s_4242) | cytoplasm | - | - | -
methionol transport, cytosol | methionol (s_4239) <-> methionol (s_4243) | cytoplasm | - | - | -
(4-hydroxyphenyl)acetaldehyde transport, cytosol | (4-hydroxyphenyl)acetaldehyde (s_4244) <-> (4-hydroxyphenyl)acetaldehyde (s_4248) | cytoplasm | - | - | -
tyrosol transport, cytosol | tyrosol (s_4245) <-> tyrosol (s_4249) | cytoplasm | - | - | -
tyrosyl acetate transport | tyrosyl acetate (s_4254) -> tyrosyl acetate (s_4255) | cytoplasm | - | - | -
methionyl acetate transport | methionyl acetate (s_4256) -> methionyl acetate (s_4257) | cytoplasm | - | - | -
propyl acetate transport | propyl acetate (s_4258) -> propyl acetate (s_4259) | cytoplasm | - | - | -
ethyl-(2S)-lactate transport | ethyl (2S)-lactate (s_4271) <-> ethyl (2S)-lactate (s_4270) | cytoplasm | - | - | -
ethyl-(2R)-lactate transport | ethyl (2R)-lactate (s_4273) <-> ethyl (2R)-lactate (s_4272) | cytoplasm | - | - | -
diethyl-succinate transport | diethyl succinate (s_4274) <-> diethyl succinate (s_4275) | cytoplasm | - | - | -
monoethyl-succinate transport | monoethyl succinate (s_4276) <-> monoethyl succinate (s_4277) | cytoplasm | - | - | -
ethyl-benzoate transport | ethyl benzoate (s_4278) <-> ethyl benzoate (s_4279) | cytoplasm | - | - | -
ethyl-pyruvate transport | ethyl pyruvate (s_4280) <-> ethyl pyruvate (s_4281) | cytoplasm | - | - | -
benzyl-acetate transport | benzyl acetate (s_4288) <-> benzyl acetate (s_4289) | cytoplasm | - | - | -
ethyl-isobutyrate transport | ethyl isobutyrate (s_4286) <-> ethyl isobutyrate (s_4287) | cytoplasm | - | - | -
ethyl-2-methylbutyrate transport | ethyl 2-methylbutyrate (s_4283) <-> ethyl 2-methylbutyrate (s_4284) | cytoplasm | - | - | -
putrescine excretion | putrescine (s_1389) -> putrescine (s_1390) | cytoplasm | - | TPO5 [YKL174C] | - Closed in the default model.
putrescine transport | H+ (s_0794) + putrescine (s_1390) <-> H+ (s_0796) + putrescine (s_1389) | cytoplasm | - | TPO1 [YLL028W] or TPO4 [YOR273C] | -
spermidine excretion | spermidine (s_1439) -> spermidine (s_1440) | cytoplasm | - | TPO5 [YKL174C] | - Closed in the default model.
spermidine transport | H+ (s_0794) + spermidine (s_1440) <-> H+ (s_0796) + spermidine (s_1439) | cytoplasm | - | AGP2 [YBR132C] or DUR3 [YHL016C] or GAP1 [YKR039W] or TPO1 [YLL028W] or TPO4 [YOR273C] or SAM3 [YPL274W] | -